Pathway: Biosynthesis of secondary metabolites - Gilliamella apicola (part 1 of 2)
KEGG pathway gap01110
Organism: Gilliamella apicola (Prokaryotes > Bacteria > other Gammaproteobacteria > Gilliamella)
Genes are placed on KEGG's reference pathway by orthology. The organism may not use every step.
Class: Pathway map

[Valine/isoleucine biosynthesis, pyruvate => valine / 2-oxobutanoate => isoleucine (module M00019, complete in this genome)]
Step 1: Pyruvate <=> (S)-2-Acetolactate. (S)-2-Acetolactate + CO2 <=> 2 Pyruvate (R00226, EC 2.2.1.6). Catalysed by acetolactate synthase I/II/III large subunit: GAPWK_1013, GAPWK_1926; acetolactate synthase I/III small subunit: GAPWK_1014; acetolactate synthase II small subunit: GAPWK_1927.
Step 2: (S)-2-Acetolactate <=> 3-Hydroxy-3-methyl-2-oxobutanoic acid (R05071, EC 1.1.1.86). Catalysed by ketol-acid reductoisomerase: GAPWK_1896.
Step 3: 3-Hydroxy-3-methyl-2-oxobutanoic acid <=> (R)-2,3-Dihydroxy-3-methylbutanoate. (R)-2,3-Dihydroxy-3-methylbutanoate + NADP+ <=> 3-Hydroxy-3-methyl-2-oxobutanoic acid + NADPH + H+ (R04440, EC 1.1.1.86). Catalysed by ketol-acid reductoisomerase: GAPWK_1896.
- Alternative to steps 2-3: (S)-2-Acetolactate => (R)-2,3-Dihydroxy-3-methylbutanoate. (R)-2,3-Dihydroxy-3-methylbutanoate + NADP+ <=> (S)-2-Acetolactate + NADPH + H+ (R04439, EC 1.1.1.86). Catalysed by ketol-acid reductoisomerase: GAPWK_1896.
Step 4: (R)-2,3-Dihydroxy-3-methylbutanoate <=> 3-Methyl-2-oxobutanoic acid. (R)-2,3-Dihydroxy-3-methylbutanoate <=> 3-Methyl-2-oxobutanoic acid + H2O (R04441, EC 4.2.1.9). Catalysed by dihydroxy-acid dehydratase: GAPWK_1929.
Step 5: 3-Methyl-2-oxobutanoic acid <=> L-Valine. L-Valine + 2-Oxoglutarate <=> 3-Methyl-2-oxobutanoic acid + L-Glutamate (R01214, EC 2.6.1.42). Catalysed by branched-chain amino acid aminotransferase: GAPWK_1928.
Step 6: New starting compound: 2-Oxobutanoate <=> (S)-2-Aceto-2-hydroxybutanoate. Pyruvate + 2-Oxobutanoate <=> (S)-2-Aceto-2-hydroxybutanoate + CO2 (R08648, EC 2.2.1.6). Catalysed by acetolactate synthase I/II/III large subunit: GAPWK_1013, GAPWK_1926; acetolactate synthase I/III small subunit: GAPWK_1014; acetolactate synthase II small subunit: GAPWK_1927.
Step 7: (S)-2-Aceto-2-hydroxybutanoate <=> (R)-3-Hydroxy-3-methyl-2-oxopentanoate (R05069, EC 1.1.1.86). Catalysed by ketol-acid reductoisomerase: GAPWK_1896.
Step 8: (R)-3-Hydroxy-3-methyl-2-oxopentanoate <=> (R)-2,3-Dihydroxy-3-methylpentanoate. (R)-2,3-Dihydroxy-3-methylpentanoate + NADP+ <=> (R)-3-Hydroxy-3-methyl-2-oxopentanoate + NADPH + H+ (R05068, EC 1.1.1.86). Catalysed by ketol-acid reductoisomerase: GAPWK_1896.
Step 9: (R)-2,3-Dihydroxy-3-methylpentanoate <=> (S)-3-Methyl-2-oxopentanoic acid. (R)-2,3-Dihydroxy-3-methylpentanoate <=> (S)-3-Methyl-2-oxopentanoic acid + H2O (R05070, EC 4.2.1.9). Catalysed by dihydroxy-acid dehydratase: GAPWK_1929.
Step 10: (S)-3-Methyl-2-oxopentanoic acid <=> L-Isoleucine. L-Isoleucine + 2-Oxoglutarate <=> (S)-3-Methyl-2-oxopentanoic acid + L-Glutamate (R02199, EC 2.6.1.42). Catalysed by branched-chain amino acid aminotransferase: GAPWK_1928.

[Histidine biosynthesis, PRPP => histidine (module M00026, complete in this genome)]
Step 1: 5-Phospho-alpha-D-ribose 1-diphosphate <=> 1-(5-Phospho-D-ribosyl)-ATP. 1-(5-Phospho-D-ribosyl)-ATP + Diphosphate <=> ATP + 5-Phospho-alpha-D-ribose 1-diphosphate (R01071, EC 2.4.2.17). Catalysed by ATP phosphoribosyltransferase: GAPWK_1575.
Step 2: 1-(5-Phospho-D-ribosyl)-ATP <=> Phosphoribosyl-AMP. 1-(5-Phospho-D-ribosyl)-ATP + H2O <=> Phosphoribosyl-AMP + Diphosphate (R04035, EC 3.6.1.31). Catalysed by phosphoribosyl-AMP cyclohydrolase / phosphoribosyl-ATP pyrophosphohydrolase: GAPWK_1582.
Step 3: Phosphoribosyl-AMP <=> 5-(5-Phospho-D-ribosylaminoformimino)-1-(5-phosphoribosyl)-imidazole-4-carboxamide. Phosphoribosyl-AMP + H2O <=> 5-(5-Phospho-D-ribosylaminoformimino)-1-(5-phosphoribosyl)-imidazole-4-carboxamide (R04037, EC 3.5.4.19). Catalysed by phosphoribosyl-AMP cyclohydrolase / phosphoribosyl-ATP pyrophosphohydrolase: GAPWK_1582.
Step 4: 5-(5-Phospho-D-ribosylaminoformimino)-1-(5-phosphoribosyl)-imidazole-4-carboxamide <=> N-(5'-Phospho-D-1'-ribulosylformimino)-5-amino-1-(5''-phospho-D-ribosyl)-4-imidazolecarboxamide (R04640, EC 5.3.1.16). Catalysed by phosphoribosylformimino-5-aminoimidazole carboxamide ribotide isomerase: GAPWK_1580.
Step 5: N-(5'-Phospho-D-1'-ribulosylformimino)-5-amino-1-(5''-phospho-D-ribosyl)-4-imidazolecarboxamide <=> D-erythro-1-(Imidazol-4-yl)glycerol 3-phosphate. N-(5'-Phospho-D-1'-ribulosylformimino)-5-amino-1-(5''-phospho-D-ribosyl)-4-imidazolecarboxamide + L-Glutamine <=> D-erythro-1-(Imidazol-4-yl)glycerol 3-phosphate + 1-(5'-Phosphoribosyl)-5-amino-4-imidazolecarboxamide + L-Glutamate (R04558, EC 4.3.2.10). Catalysed by imidazole glycerol-phosphate synthase subunit HisF: GAPWK_1581; imidazole glycerol-phosphate synthase subunit HisH: GAPWK_1579.
Step 6: D-erythro-1-(Imidazol-4-yl)glycerol 3-phosphate <=> 3-(Imidazol-4-yl)-2-oxopropyl phosphate. D-erythro-1-(Imidazol-4-yl)glycerol 3-phosphate <=> 3-(Imidazol-4-yl)-2-oxopropyl phosphate + H2O (R03457, EC 4.2.1.19). Catalysed by imidazoleglycerol-phosphate dehydratase / histidinol-phosphatase: GAPWK_1578.
Step 7: 3-(Imidazol-4-yl)-2-oxopropyl phosphate <=> L-Histidinol phosphate. L-Histidinol phosphate + 2-Oxoglutarate <=> 3-(Imidazol-4-yl)-2-oxopropyl phosphate + L-Glutamate (R03243, EC 2.6.1.9). Catalysed by histidinol-phosphate aminotransferase: GAPWK_1577, GAPWK_1811.
Step 8: L-Histidinol phosphate <=> L-Histidinol. L-Histidinol phosphate + H2O <=> L-Histidinol + Orthophosphate (R03013, EC 3.1.3.15). Catalysed by imidazoleglycerol-phosphate dehydratase / histidinol-phosphatase: GAPWK_1578.
Step 9: L-Histidinol <=> L-Histidinal. L-Histidinol + NAD+ <=> L-Histidinal + NADH + H+ (R03012, EC 1.1.1.23). Catalysed by histidinol dehydrogenase: GAPWK_1576.
Step 10: L-Histidinal <=> L-Histidine. L-Histidinal + H2O + NAD+ <=> L-Histidine + NADH + H+ (R01163, EC 1.1.1.23). Catalysed by histidinol dehydrogenase: GAPWK_1576.

[Heme biosynthesis, plants and bacteria, glutamate => heme (module M00121, complete in this genome)]
Step 1: L-Glutamate <=> L-Glutamyl-tRNA(Glu). tRNA(Glu) + L-Glutamate + ATP <=> L-Glutamyl-tRNA(Glu) + Diphosphate + AMP (R05578, EC 6.1.1.17). Catalysed by glutamyl-tRNA synthetase: GAPWK_0056.
Step 2: L-Glutamyl-tRNA(Glu) <=> (S)-4-Amino-5-oxopentanoate. L-Glutamyl-tRNA(Glu) + NADPH + H+ <=> (S)-4-Amino-5-oxopentanoate + tRNA(Glu) + NADP+ (R04109, EC 1.2.1.70). Catalysed by glutamyl-tRNA reductase: GAPWK_1521.
Step 3: (S)-4-Amino-5-oxopentanoate <=> 5-Aminolevulinate. 5-Aminolevulinate <=> (S)-4-Amino-5-oxopentanoate (R02272, EC 5.4.3.8). Catalysed by glutamate-1-semialdehyde 2,1-aminomutase: GAPWK_1082.
Step 4: 5-Aminolevulinate <=> Porphobilinogen. 2 5-Aminolevulinate <=> Porphobilinogen + 2 H2O (R00036, EC 4.2.1.24). Catalysed by porphobilinogen synthase: GAPWK_0459.
Step 5: Porphobilinogen <=> Hydroxymethylbilane. 4 Porphobilinogen + H2O <=> Hydroxymethylbilane + 4 Ammonia (R00084, EC 2.5.1.61). Catalysed by hydroxymethylbilane synthase: GAPWK_1822.
Step 6: Hydroxymethylbilane <=> Uroporphyrinogen III. Hydroxymethylbilane <=> Uroporphyrinogen III + H2O (R03165, EC 4.2.1.75). Catalysed by uroporphyrinogen-III synthase: GAPWK_1823.
Step 7: Uroporphyrinogen III <=> Coproporphyrinogen III. Uroporphyrinogen III <=> Coproporphyrinogen III + 4 CO2 (R03197, EC 4.1.1.37). Catalysed by uroporphyrinogen decarboxylase: GAPWK_0321.
Step 8: Coproporphyrinogen III <=> Protoporphyrinogen IX. Coproporphyrinogen III + 2 S-Adenosyl-L-methionine <=> Protoporphyrinogen IX + 2 CO2 + 2 L-Methionine + 2 5'-Deoxyadenosine (R06895, EC 1.3.98.3). Catalysed by oxygen-independent coproporphyrinogen III oxidase: GAPWK_0848.
Step 9: Protoporphyrinogen IX <=> Protoporphyrin. Protoporphyrinogen IX + 3 Quinone <=> Protoporphyrin + 3 Hydroquinone (R09489, EC 1.3.5.3). Catalysed by menaquinone-dependent protoporphyrinogen oxidase: GAPWK_0597.
Step 10: Protoporphyrin <=> Heme. Protoporphyrin + Fe2+ <=> Heme + 2 H+ (R00310, EC 4.98.1.1). Catalysed by protoporphyrin/coproporphyrin ferrochelatase: GAPWK_2462.

[Riboflavin biosynthesis, plants and bacteria, GTP => riboflavin/FMN/FAD (module M00125, complete in this genome)]
Step 1: GTP <=> 2,5-Diamino-6-(5-phospho-D-ribosylamino)pyrimidin-4(3H)-one. GTP + 4 H2O <=> Formate + 2,5-Diamino-6-(5-phospho-D-ribosylamino)pyrimidin-4(3H)-one + 2 Orthophosphate (R00425, EC 3.5.4.25). Catalysed by GTP cyclohydrolase II: GAPWK_1916.
Step 2: 2,5-Diamino-6-(5-phospho-D-ribosylamino)pyrimidin-4(3H)-one <=> 5-Amino-6-(5'-phosphoribosylamino)uracil. 2,5-Diamino-6-(5-phospho-D-ribosylamino)pyrimidin-4(3H)-one + H2O <=> 5-Amino-6-(5'-phosphoribosylamino)uracil + Ammonia (R03459, EC 3.5.4.26). Catalysed by diaminohydroxyphosphoribosylaminopyrimidine deaminase / 5-amino-6-(5-phosphoribosylamino)uracil reductase: GAPWK_0474.
Step 3: 5-Amino-6-(5'-phosphoribosylamino)uracil <=> 5-Amino-6-(5'-phospho-D-ribitylamino)uracil. 5-Amino-6-(5'-phospho-D-ribitylamino)uracil + NADP+ <=> 5-Amino-6-(5'-phosphoribosylamino)uracil + NADPH + H+ (R03458, EC 1.1.1.193). Catalysed by diaminohydroxyphosphoribosylaminopyrimidine deaminase / 5-amino-6-(5-phosphoribosylamino)uracil reductase: GAPWK_0474.
Step 4: 5-Amino-6-(5'-phospho-D-ribitylamino)uracil <=> 5-Amino-6-(1-D-ribitylamino)uracil. 5-Amino-6-(5'-phospho-D-ribitylamino)uracil + H2O <=> 5-Amino-6-(1-D-ribitylamino)uracil + Orthophosphate (R07280, EC 3.1.3.104). Catalysed by FMN hydrolase / 5-amino-6-(5-phospho-D-ribitylamino)uracil phosphatase: GAPWK_0839.
Step 5: New starting compound: D-Ribulose 5-phosphate <=> L-3,4-Dihydroxybutan-2-one 4-phosphate. D-Ribulose 5-phosphate <=> L-3,4-Dihydroxybutan-2-one 4-phosphate + Formate (R07281, EC 4.1.99.12). Catalysed by 3,4-dihydroxy 2-butanone 4-phosphate synthase: GAPWK_1032.
Step 6: 5-Amino-6-(1-D-ribitylamino)uracil + L-3,4-Dihydroxybutan-2-one 4-phosphate <=> 6,7-Dimethyl-8-(D-ribityl)lumazine. 5-Amino-6-(1-D-ribitylamino)uracil + L-3,4-Dihydroxybutan-2-one 4-phosphate <=> 6,7-Dimethyl-8-(D-ribityl)lumazine + 2 H2O + Orthophosphate (R04457, EC 2.5.1.78). Catalysed by 6,7-dimethyl-8-ribityllumazine synthase: GAPWK_2149.
Step 7: 6,7-Dimethyl-8-(D-ribityl)lumazine <=> Riboflavin. 2 6,7-Dimethyl-8-(D-ribityl)lumazine <=> Riboflavin + 5-Amino-6-(1-D-ribitylamino)uracil (R00066, EC 2.5.1.9). Catalysed by riboflavin synthase: GAPWK_1559.
Step 8: Riboflavin <=> FMN. ATP + Riboflavin <=> ADP + FMN (R00549, EC 2.7.1.26). Catalysed by riboflavin kinase / FMN adenylyltransferase: GAPWK_0052.
Step 9: FMN <=> FAD. ATP + FMN <=> Diphosphate + FAD (R00161, EC 2.7.7.2). Catalysed by riboflavin kinase / FMN adenylyltransferase: GAPWK_0052.

[Siroheme biosynthesis, glutamyl-tRNA => siroheme (module M00846, complete in this genome)]
Step 1: L-Glutamyl-tRNA(Glu) <=> (S)-4-Amino-5-oxopentanoate. Reaction R04109 (GAPWK_1521), as in step 2 of module M00121.
Step 2: (S)-4-Amino-5-oxopentanoate <=> 5-Aminolevulinate. Reaction R02272 (GAPWK_1082), as in step 3 of module M00121.
Step 3: 5-Aminolevulinate <=> Porphobilinogen. Reaction R00036 (GAPWK_0459), as in step 4 of module M00121.
Step 4: Porphobilinogen <=> Hydroxymethylbilane. Reaction R00084 (GAPWK_1822), as in step 5 of module M00121.
Step 5: Hydroxymethylbilane <=> Uroporphyrinogen III. Reaction R03165 (GAPWK_1823), as in step 6 of module M00121.
Step 6: Uroporphyrinogen III <=> Precorrin 2. 2 S-Adenosyl-L-methionine + Uroporphyrinogen III <=> 2 S-Adenosyl-L-homocysteine + Precorrin 2 (R03194, EC 2.1.1.107). Catalysed by uroporphyrin-III C-methyltransferase / precorrin-2 dehydrogenase / sirohydrochlorin ferrochelatase: GAPWK_0195; uroporphyrin-III C-methyltransferase: GAPWK_1824.
Step 7: Precorrin 2 <=> Sirohydrochlorin. Precorrin 2 + NAD+ <=> Sirohydrochlorin + NADH + H+ (R03947, EC 1.3.1.76). Catalysed by uroporphyrin-III C-methyltransferase / precorrin-2 dehydrogenase / sirohydrochlorin ferrochelatase: GAPWK_0195.
Step 8: Sirohydrochlorin <=> Siroheme. Siroheme + 2 H+ <=> Fe2+ + Sirohydrochlorin (R02864, EC 4.99.1.4). Catalysed by uroporphyrin-III C-methyltransferase / precorrin-2 dehydrogenase / sirohydrochlorin ferrochelatase: GAPWK_0195.

[Shikimate pathway, phosphoenolpyruvate + erythrose-4P => chorismate (module M00022, complete in this genome)]
Step 1: Phosphoenolpyruvate + D-Erythrose 4-phosphate <=> 2-Dehydro-3-deoxy-D-arabino-heptonate 7-phosphate. Phosphoenolpyruvate + D-Erythrose 4-phosphate + H2O <=> 2-Dehydro-3-deoxy-D-arabino-heptonate 7-phosphate + Orthophosphate (R01826, EC 2.5.1.54). Catalysed by 3-deoxy-7-phosphoheptulonate synthase: GAPWK_0250.
Step 2: 2-Dehydro-3-deoxy-D-arabino-heptonate 7-phosphate <=> 3-Dehydroquinate. 2-Dehydro-3-deoxy-D-arabino-heptonate 7-phosphate <=> 3-Dehydroquinate + Orthophosphate (R03083, EC 4.2.3.4). Catalysed by 3-dehydroquinate synthase: GAPWK_0256.
Step 3: 3-Dehydroquinate <=> 3-Dehydroshikimate. 3-Dehydroquinate <=> 3-Dehydroshikimate + H2O (R03084, EC 4.2.1.10). Catalysed by 3-dehydroquinate dehydratase I: GAPWK_1232, GAPWK_2520.
Step 4: 3-Dehydroshikimate <=> Shikimate. Shikimate + NADP+ <=> 3-Dehydroshikimate + NADPH + H+ (R02413, EC 1.1.1.25). Catalysed by shikimate dehydrogenase: GAPWK_1001.
Step 5: Shikimate <=> Shikimate 3-phosphate. ATP + Shikimate <=> ADP + Shikimate 3-phosphate (R02412, EC 2.7.1.71). Catalysed by shikimate kinase: GAPWK_0298, GAPWK_1227, GAPWK_2118.
Step 6: Shikimate 3-phosphate <=> 5-O-(1-Carboxyvinyl)-3-phosphoshikimate. Phosphoenolpyruvate + Shikimate 3-phosphate <=> Orthophosphate + 5-O-(1-Carboxyvinyl)-3-phosphoshikimate (R03460, EC 2.5.1.19). Catalysed by 3-phosphoshikimate 1-carboxyvinyltransferase: GAPWK_0919.
Step 7: 5-O-(1-Carboxyvinyl)-3-phosphoshikimate <=> Chorismate. 5-O-(1-Carboxyvinyl)-3-phosphoshikimate <=> Chorismate + Orthophosphate (R01714, EC 4.2.3.5). Catalysed by chorismate synthase: GAPWK_2042.

[Tryptophan biosynthesis, chorismate => tryptophan (module M00023, complete in this genome)]
Step 1: Chorismate <=> Anthranilate. Chorismate + Ammonia <=> Anthranilate + Pyruvate + H2O (R00985, EC 4.1.3.27). Catalysed by anthranilate synthase component I: GAPWK_1967; anthranilate synthase/phosphoribosyltransferase: GAPWK_1966. Alternatively: Chorismate + L-Glutamine <=> Anthranilate + Pyruvate + L-Glutamate (R00986, EC 4.1.3.27). Catalysed by anthranilate synthase component I: GAPWK_1967; anthranilate synthase/phosphoribosyltransferase: GAPWK_1966.
Step 2: Anthranilate <=> N-(5-Phospho-D-ribosyl)anthranilate. N-(5-Phospho-D-ribosyl)anthranilate + Diphosphate <=> Anthranilate + 5-Phospho-alpha-D-ribose 1-diphosphate (R01073, EC 2.4.2.18). Catalysed by anthranilate synthase/phosphoribosyltransferase: GAPWK_1966.
Step 3: N-(5-Phospho-D-ribosyl)anthranilate <=> 1-(2-Carboxyphenylamino)-1-deoxy-D-ribulose 5-phosphate (R03509, EC 5.3.1.24). Catalysed by indole-3-glycerol phosphate synthase / phosphoribosylanthranilate isomerase: GAPWK_1965.
Step 4: 1-(2-Carboxyphenylamino)-1-deoxy-D-ribulose 5-phosphate <=> Indoleglycerol phosphate. 1-(2-Carboxyphenylamino)-1-deoxy-D-ribulose 5-phosphate <=> Indoleglycerol phosphate + CO2 + H2O (R03508, EC 4.1.1.48). Catalysed by indole-3-glycerol phosphate synthase / phosphoribosylanthranilate isomerase: GAPWK_1965.
Step 5: Indoleglycerol phosphate <=> L-Tryptophan. L-Serine + Indoleglycerol phosphate <=> L-Tryptophan + D-Glyceraldehyde 3-phosphate + H2O (R02722, EC 4.2.1.20). Catalysed by tryptophan synthase alpha chain: GAPWK_1963; tryptophan synthase beta chain: GAPWK_1964.

[Threonine biosynthesis, aspartate => homoserine => threonine (module M00018, complete in this genome)]
Step 1: L-Aspartate <=> 4-Phospho-L-aspartate. ATP + L-Aspartate <=> ADP + 4-Phospho-L-aspartate (R00480, EC 2.7.2.4). Catalysed by aspartate kinase: GAPWK_2063; bifunctional aspartokinase / homoserine dehydrogenase 1: GAPWK_0468.
Step 2: 4-Phospho-L-aspartate <=> L-Aspartate 4-semialdehyde. L-Aspartate 4-semialdehyde + Orthophosphate + NADP+ <=> 4-Phospho-L-aspartate + NADPH + H+ (R02291, EC 1.2.1.11). Catalysed by aspartate-semialdehyde dehydrogenase: GAPWK_2744.
Step 3: L-Aspartate 4-semialdehyde <=> L-Homoserine. L-Homoserine + NAD+ <=> L-Aspartate 4-semialdehyde + NADH + H+ (R01773, EC 1.1.1.3). Catalysed by bifunctional aspartokinase / homoserine dehydrogenase 1: GAPWK_0468. Alternatively: L-Homoserine + NADP+ <=> L-Aspartate 4-semialdehyde + NADPH + H+ (R01775, EC 1.1.1.3). Catalysed by bifunctional aspartokinase / homoserine dehydrogenase 1: GAPWK_0468.
Step 4: L-Homoserine <=> O-Phospho-L-homoserine. ATP + L-Homoserine <=> ADP + O-Phospho-L-homoserine (R01771, EC 2.7.1.39). Catalysed by homoserine kinase: GAPWK_0469.
Step 5: O-Phospho-L-homoserine <=> L-Threonine. O-Phospho-L-homoserine + H2O <=> L-Threonine + Orthophosphate (R01466, EC 4.2.3.1). Catalysed by threonine synthase: GAPWK_0470.

[Leucine biosynthesis, 2-oxoisovalerate => 2-oxoisocaproate (module M00432, complete in this genome)]
Step 1: 3-Methyl-2-oxobutanoic acid + Acetyl-CoA <=> alpha-Isopropylmalate. alpha-Isopropylmalate + CoA <=> Acetyl-CoA + 3-Methyl-2-oxobutanoic acid + H2O (R01213, EC 2.3.3.13). Catalysed by 2-isopropylmalate synthase: GAPWK_0555.
Step 2: alpha-Isopropylmalate <=> (2R,3S)-3-Isopropylmalate. alpha-Isopropylmalate <=> 2-Isopropylmaleate + H2O (R03968, EC 4.2.1.33). Catalysed by 3-isopropylmalate/(R)-2-methylmalate dehydratase large subunit: GAPWK_0553; 3-isopropylmalate/(R)-2-methylmalate dehydratase small subunit: GAPWK_0552. Then: (2R,3S)-3-Isopropylmalate <=> 2-Isopropylmaleate + H2O (R04001, EC 4.2.1.33). Catalysed by 3-isopropylmalate/(R)-2-methylmalate dehydratase large subunit: GAPWK_0553; 3-isopropylmalate/(R)-2-methylmalate dehydratase small subunit: GAPWK_0552.
Step 3: (2R,3S)-3-Isopropylmalate => 4-Methyl-2-oxopentanoate. (2R,3S)-3-Isopropylmalate + NAD+ <=> (2S)-2-Isopropyl-3-oxosuccinate + NADH + H+ (R04426, EC 1.1.1.85). Catalysed by 3-isopropylmalate dehydrogenase: GAPWK_0554. Then: 4-Methyl-2-oxopentanoate + CO2 <=> (2S)-2-Isopropyl-3-oxosuccinate (R01652). Non-enzymatic.

[dTDP-L-Rha biosynthesis, Glc-1P => dTDP-L-Rha (module M00793, complete in this genome)]
Step 1: D-Glucose 1-phosphate <=> dTDP-glucose. dTTP + D-Glucose 1-phosphate <=> Diphosphate + dTDP-glucose (R02328, EC 2.7.7.24). Catalysed by glucose-1-phosphate thymidylyltransferase: GAPWK_0766.
Step 2: dTDP-glucose <=> dTDP-4-oxo-6-deoxy-D-glucose. dTDP-glucose <=> dTDP-4-oxo-6-deoxy-D-glucose + H2O (R06513, EC 4.2.1.46). Catalysed by dTDP-glucose 4,6-dehydratase: GAPWK_0765.
Step 3: dTDP-4-oxo-6-deoxy-D-glucose <=> dTDP-4-dehydro-beta-L-rhamnose (R06514, EC 5.1.3.13). Catalysed by dTDP-4-dehydrorhamnose 3,5-epimerase: GAPWK_0767.
Step 4: dTDP-4-dehydro-beta-L-rhamnose <=> dTDP-L-rhamnose. dTDP-L-rhamnose + NADP+ <=> dTDP-4-dehydro-beta-L-rhamnose + NADPH + H+ (R02777, EC 1.1.1.133). Catalysed by dTDP-4-dehydrorhamnose reductase: GAPWK_0768.

[Phenylalanine biosynthesis, chorismate => phenylpyruvate => phenylalanine (module M00024, complete in this genome)]
Step 1: Chorismate <=> Prephenate (R01715, EC 5.4.99.5). Catalysed by chorismate mutase / prephenate dehydratase: GAPWK_2068; chorismate mutase / prephenate dehydrogenase: GAPWK_0102.
Step 2: Prephenate <=> Phenylpyruvate. Prephenate <=> Phenylpyruvate + H2O + CO2 (R01373, EC 4.2.1.51, 4.2.1.91). Catalysed by cyclohexadienyl dehydratase: GAPWK_1525; chorismate mutase / prephenate dehydratase: GAPWK_2068.
Step 3: Phenylpyruvate <=> L-Phenylalanine. L-Phenylalanine + 2-Oxoglutarate <=> Phenylpyruvate + L-Glutamate (R00694, EC 2.6.1.1, 2.6.1.57, 2.6.1.9). Catalysed by aspartate aminotransferase: GAPWK_2493; histidinol-phosphate aminotransferase: GAPWK_1577, GAPWK_1811; aromatic-amino-acid transaminase: GAPWK_2468.

[Cysteine biosynthesis, serine => cysteine (module M00021, complete in this genome)]
Step 1: L-Serine <=> O-Acetyl-L-serine. L-Serine + Acetyl-CoA <=> O-Acetyl-L-serine + CoA (R00586, EC 2.3.1.30). Catalysed by serine O-acetyltransferase: GAPWK_2783.
Step 2: O-Acetyl-L-serine + Hydrogen sulfide <=> L-Cysteine. O-Acetyl-L-serine + Hydrogen sulfide <=> L-Cysteine + Acetate (R00897, EC 2.5.1.47). Catalysed by cysteine synthase: GAPWK_1620.

[C5 isoprenoid biosynthesis, non-mevalonate pathway (module M00096, partly present)]
Step 1: D-Glyceraldehyde 3-phosphate + Pyruvate <=> 1-Deoxy-D-xylulose 5-phosphate. Pyruvate + D-Glyceraldehyde 3-phosphate <=> 1-Deoxy-D-xylulose 5-phosphate + CO2 (R05636, EC 2.2.1.7). Catalysed by 1-deoxy-D-xylulose-5-phosphate synthase: GAPWK_1994.
Step 2: 1-Deoxy-D-xylulose 5-phosphate <=> 2-C-Methyl-D-erythritol 4-phosphate. 2-C-Methyl-D-erythritol 4-phosphate + NADP+ <=> 1-Deoxy-D-xylulose 5-phosphate + NADPH + H+ (R05688, EC 1.1.1.267). Catalysed by 1-deoxy-D-xylulose-5-phosphate reductoisomerase: GAPWK_2794.
Step 3: 2-C-Methyl-D-erythritol 4-phosphate <=> 4-(Cytidine 5'-diphospho)-2-C-methyl-D-erythritol. 2-C-Methyl-D-erythritol 4-phosphate + CTP <=> 4-(Cytidine 5'-diphospho)-2-C-methyl-D-erythritol + Diphosphate (R05633, EC 2.7.7.60). Catalysed by 2-C-methyl-D-erythritol 4-phosphate cytidylyltransferase: GAPWK_0668.
Step 4: 4-(Cytidine 5'-diphospho)-2-C-methyl-D-erythritol <=> 2-Phospho-4-(cytidine 5'-diphospho)-2-C-methyl-D-erythritol. 4-(Cytidine 5'-diphospho)-2-C-methyl-D-erythritol + ATP <=> 2-Phospho-4-(cytidine 5'-diphospho)-2-C-methyl-D-erythritol + ADP (R05634, EC 2.7.1.148). Catalysed by 4-diphosphocytidyl-2-C-methyl-D-erythritol kinase: GAPWK_1523.
Step 5: 2-Phospho-4-(cytidine 5'-diphospho)-2-C-methyl-D-erythritol <=> 2-C-Methyl-D-erythritol 2,4-cyclodiphosphate. 2-Phospho-4-(cytidine 5'-diphospho)-2-C-methyl-D-erythritol <=> 2-C-Methyl-D-erythritol 2,4-cyclodiphosphate + CMP (R05637, EC 4.6.1.12). Catalysed by 2-C-methyl-D-erythritol 2,4-cyclodiphosphate synthase: GAPWK_0669.
Step 6: 2-C-Methyl-D-erythritol 2,4-cyclodiphosphate <=> 1-Hydroxy-2-methyl-2-butenyl 4-diphosphate. 2-C-Methyl-D-erythritol 2,4-cyclodiphosphate + 2 Reduced ferredoxin <=> 1-Hydroxy-2-methyl-2-butenyl 4-diphosphate + H2O + 2 Oxidized ferredoxin (R08689, EC 1.17.7.1). Catalysed by (E)-4-hydroxy-3-methylbut-2-enyl-diphosphate synthase: GAPWK_0208. Alternatively: 1-Hydroxy-2-methyl-2-butenyl 4-diphosphate + H2O + Oxidized flavodoxin <=> 2-C-Methyl-D-erythritol 2,4-cyclodiphosphate + Reduced flavodoxin (R10859, EC 1.17.7.3). Catalysed by (E)-4-hydroxy-3-methylbut-2-enyl-diphosphate synthase: GAPWK_0208.
Step 7: 1-Hydroxy-2-methyl-2-butenyl 4-diphosphate <=> Isopentenyl diphosphate. 1-Hydroxy-2-methyl-2-butenyl 4-diphosphate + 2 Reduced ferredoxin + 2 H+ <=> Isopentenyl diphosphate + 2 Oxidized ferredoxin + H2O (R05884, EC 1.17.7.4). Catalysed by 4-hydroxy-3-methylbut-2-en-1-yl diphosphate reductase: GAPWK_0049.
Step 8: Isopentenyl diphosphate <=> Dimethylallyl diphosphate. Reaction R01123. No gene is listed for this step.

[Lysine biosynthesis, DAP aminotransferase pathway, aspartate => lysine (module M00527, partly present)]
Step 1: L-Aspartate <=> 4-Phospho-L-aspartate. Reaction R00480 (GAPWK_2063, GAPWK_0468), as in step 1 of module M00018.
Step 2: 4-Phospho-L-aspartate <=> L-Aspartate 4-semialdehyde. Reaction R02291 (GAPWK_2744), as in step 2 of module M00018.
Step 3: L-Aspartate 4-semialdehyde <=> (2S,4S)-4-Hydroxy-2,3,4,5-tetrahydrodipicolinate. L-Aspartate 4-semialdehyde + Pyruvate <=> (2S,4S)-4-Hydroxy-2,3,4,5-tetrahydrodipicolinate + H2O (R10147, EC 4.3.3.7). Catalysed by 4-hydroxy-tetrahydrodipicolinate synthase: GAPWK_1685.
Step 4: (2S,4S)-4-Hydroxy-2,3,4,5-tetrahydrodipicolinate <=> 2,3,4,5-Tetrahydrodipicolinate. 2,3,4,5-Tetrahydrodipicolinate + NAD+ + H2O <=> (2S,4S)-4-Hydroxy-2,3,4,5-tetrahydrodipicolinate + NADH + H+ (R04198, EC 1.17.1.8). Catalysed by 4-hydroxy-tetrahydrodipicolinate reductase: GAPWK_1053. Alternatively: 2,3,4,5-Tetrahydrodipicolinate + NADP+ + H2O <=> (2S,4S)-4-Hydroxy-2,3,4,5-tetrahydrodipicolinate + NADPH + H+ (R04199, EC 1.17.1.8). Catalysed by 4-hydroxy-tetrahydrodipicolinate reductase: GAPWK_1053.
Step 5: 2,3,4,5-Tetrahydrodipicolinate <=> LL-2,6-Diaminoheptanedioate. Reaction R07613. No gene is listed for this step.
Step 6: LL-2,6-Diaminoheptanedioate <=> meso-2,6-Diaminoheptanedioate (R02735, EC 5.1.1.7). Catalysed by diaminopimelate epimerase: GAPWK_0836.
Step 7: meso-2,6-Diaminoheptanedioate <=> L-Lysine. meso-2,6-Diaminoheptanedioate <=> L-Lysine + CO2 (R00451, EC 4.1.1.20). Catalysed by diaminopimelate decarboxylase: GAPWK_0835.

[Ubiquinone biosynthesis, O2-independent, prokaryotes, chorismate (+ polyprenyl-PP) => ubiquinol (module M00989, partly present)]
Step 1: Chorismate <=> 4-Hydroxybenzoate. Reaction R01302. No gene is listed for this step.
Step 2: 4-Hydroxybenzoate + all-trans-Polyprenyl diphosphate <=> 4-Hydroxy-3-polyprenylbenzoate. all-trans-Polyprenyl diphosphate + 4-Hydroxybenzoate <=> 4-Hydroxy-3-polyprenylbenzoate + Diphosphate (R05000, EC 2.5.1.39). Catalysed by 4-hydroxybenzoate polyprenyltransferase: GAPWK_2549.
Step 3: 4-Hydroxy-3-polyprenylbenzoate <=> 2-Polyprenylphenol. 2-Polyprenylphenol + CO2 <=> 4-Hydroxy-3-polyprenylbenzoate (R04985, EC 4.1.1.98). Catalysed by 4-hydroxy-3-polyprenylbenzoate decarboxylase: GAPWK_2389; flavin prenyltransferase: GAPWK_1790.
Step 4: 2-Polyprenylphenol <=> 2-Polyprenyl-6-hydroxyphenol. 2-Polyprenylphenol + Prephenate + Acceptor <=> 2-Polyprenyl-6-hydroxyphenol + Phenylpyruvate + CO2 + Reduced acceptor (R13439, EC 1.97.1.15). Catalysed by 2-(all-trans-polyprenyl)phenol 6-hydroxylase (prephenate) UbiU: GAPWK_0112; 2-(all-trans-polyprenyl)phenol 6-hydroxylase (prephenate) UbiV: GAPWK_0111.
Step 5: 2-Polyprenyl-6-hydroxyphenol <=> 2-Polyprenyl-6-methoxyphenol. 2-Polyprenyl-6-hydroxyphenol + S-Adenosyl-L-methionine <=> 2-Polyprenyl-6-methoxyphenol + S-Adenosyl-L-homocysteine (R08769, EC 2.1.1.222). Catalysed by 2-polyprenyl-6-hydroxyphenyl methylase / 3-demethylubiquinone-9 3-methyltransferase: GAPWK_1837.
Step 6: 2-Polyprenyl-6-methoxyphenol <=> 2-Methoxy-6-all-trans-polyprenyl-1,4-benzoquinol. 2-Polyprenyl-6-methoxyphenol + Prephenate + Acceptor <=> 2-Methoxy-6-all-trans-polyprenyl-1,4-benzoquinol + Phenylpyruvate + CO2 + Reduced acceptor (R13440, EC 1.97.1.15). Catalysed by 2-(all-trans-polyprenyl)phenol 6-hydroxylase (prephenate) UbiU: GAPWK_0112; 2-(all-trans-polyprenyl)phenol 6-hydroxylase (prephenate) UbiV: GAPWK_0111.
Step 7: 2-Methoxy-6-all-trans-polyprenyl-1,4-benzoquinol <=> 5-Methoxy-2-methyl-3-(all-trans-polyprenyl)benzene-1,4-diol. S-Adenosyl-L-methionine + 2-Methoxy-6-all-trans-polyprenyl-1,4-benzoquinol <=> S-Adenosyl-L-homocysteine + 5-Methoxy-2-methyl-3-(all-trans-polyprenyl)benzene-1,4-diol (R09737, EC 2.1.1.201). Catalysed by demethylmenaquinone methyltransferase / 2-methoxy-6-polyprenyl-1,4-benzoquinol methylase: GAPWK_2145.
Step 8: 5-Methoxy-2-methyl-3-(all-trans-polyprenyl)benzene-1,4-diol <=> 3-Demethylubiquinol. 5-Methoxy-2-methyl-3-(all-trans-polyprenyl)benzene-1,4-diol + Prephenate + Acceptor <=> 3-Demethylubiquinol + Phenylpyruvate + CO2 + Reduced acceptor (R13441, EC 1.97.1.15). Catalysed by 2-(all-trans-polyprenyl)phenol 6-hydroxylase (prephenate) UbiU: GAPWK_0112; 2-(all-trans-polyprenyl)phenol 6-hydroxylase (prephenate) UbiV: GAPWK_0111.
Step 9: 3-Demethylubiquinol <=> Ubiquinol. S-Adenosyl-L-methionine + 3-Demethylubiquinol <=> S-Adenosyl-L-homocysteine + Ubiquinol (R12657, EC 2.1.1.64). Catalysed by 2-polyprenyl-6-hydroxyphenyl methylase / 3-demethylubiquinone-9 3-methyltransferase: GAPWK_1837.

[Ornithine-ammonia cycle (module M00978, partly present)]
Step 1: Ammonia <=> L-Glutamine. ATP + L-Glutamate + Ammonia <=> ADP + Orthophosphate + L-Glutamine (R00253, EC 6.3.1.2). Catalysed by glutamine synthetase: GAPWK_0429.
Step 2: L-Glutamine <=> Carbamoyl phosphate. 2 ATP + L-Glutamine + HCO3- + H2O <=> 2 ADP + Orthophosphate + L-Glutamate + Carbamoyl phosphate (R00575, EC 6.3.5.5). Catalysed by carbamoyl-phosphate synthase large subunit: GAPWK_2770; carbamoyl-phosphate synthase small subunit: GAPWK_2769.
Step 3: Carbamoyl phosphate <=> L-Citrulline. Carbamoyl phosphate + L-Ornithine <=> Orthophosphate + L-Citrulline (R01398, EC 2.1.3.3). Catalysed by ornithine carbamoyltransferase: GAPWK_2768.
Step 4: L-Citrulline <=> N-(L-Arginino)succinate. ATP + L-Citrulline + L-Aspartate <=> AMP + Diphosphate + N-(L-Arginino)succinate (R01954, EC 6.3.4.5). Catalysed by argininosuccinate synthase: GAPWK_1370.
Step 5: N-(L-Arginino)succinate <=> L-Arginine. N-(L-Arginino)succinate <=> Fumarate + L-Arginine (R01086, EC 4.3.2.1). Catalysed by argininosuccinate lyase: GAPWK_1371.
Step 6: L-Arginine <=> CO2 + Ammonia. Reaction R13308. No gene is listed for this step.

[Pantothenate biosynthesis, valine/L-aspartate => pantothenate (module M00119, partly present)]
Step 1: L-Valine <=> 3-Methyl-2-oxobutanoic acid. Reaction R01214 (GAPWK_1928), as in step 5 of module M00019.
Step 2: 3-Methyl-2-oxobutanoic acid <=> 2-Dehydropantoate. 5,10-Methylenetetrahydrofolate + 3-Methyl-2-oxobutanoic acid + H2O <=> Tetrahydrofolate + 2-Dehydropantoate (R01226, EC 2.1.2.11). Catalysed by 3-methyl-2-oxobutanoate hydroxymethyltransferase: GAPWK_1262.
Step 3: 2-Dehydropantoate <=> (R)-Pantoate. Reaction R02472. No gene is listed for this step.
Step 4: New starting compound: L-Aspartate <=> beta-Alanine. Reaction R00489. No gene is listed for this step.
Step 5: (R)-Pantoate + beta-Alanine <=> Pantothenate. ATP + (R)-Pantoate + beta-Alanine <=> AMP + Diphosphate + Pantothenate (R02473, EC 6.3.2.1). Catalysed by pantoate--beta-alanine ligase: GAPWK_1263.

[C10-C20 isoprenoid biosynthesis, bacteria (module M00364, partly present)]
Step 1: Dimethylallyl diphosphate + Isopentenyl diphosphate <=> Geranyl diphosphate. Dimethylallyl diphosphate + Isopentenyl diphosphate <=> Diphosphate + Geranyl diphosphate (R01658, EC 2.5.1.1). Catalysed by farnesyl diphosphate synthase: GAPWK_1993.
Step 2: Geranyl diphosphate + Isopentenyl diphosphate <=> trans,trans-Farnesyl diphosphate. Geranyl diphosphate + Isopentenyl diphosphate <=> Diphosphate + trans,trans-Farnesyl diphosphate (R02003, EC 2.5.1.10). Catalysed by farnesyl diphosphate synthase: GAPWK_1993.
Step 3: trans,trans-Farnesyl diphosphate + Isopentenyl diphosphate <=> Geranylgeranyl diphosphate. Reaction R02061. No gene is listed for this step.

[Further reactions]
- trans-Anhydromevalonate 5-phosphate <=> Isopentenyl phosphate. trans-Anhydromevalonate 5-phosphate <=> Isopentenyl phosphate + CO2 (R12895, EC 4.1.1.126). Catalysed by flavin prenyltransferase: GAPWK_1790.
- 2-Phosphoglycolate <=> Glycolate. 2-Phosphoglycolate + H2O <=> Glycolate + Orthophosphate (R01334, EC 3.1.3.18). Catalysed by phosphoglycolate phosphatase: GAPWK_2122.
- Glycine <=> L-Serine. 5,10-Methylenetetrahydrofolate + Glycine + H2O <=> Tetrahydrofolate + L-Serine (R00945, EC 2.1.2.1). Catalysed by glycine hydroxymethyltransferase: GAPWK_2111.
- Glycine <=> Ammonia. Glycine + Tetrahydrofolate + NAD+ <=> 5,10-Methylenetetrahydrofolate + Ammonia + CO2 + NADH + H+ (R01221, EC 1.4.1.27). Catalysed by dihydrolipoyl dehydrogenase: GAPWK_0948.
- 1,4-Dihydroxy-2-naphthoate + all-trans-Polyprenyl diphosphate <=> Demethylmenaquinol. all-trans-Polyprenyl diphosphate + 1,4-Dihydroxy-2-naphthoate <=> Demethylmenaquinol + Diphosphate + CO2 (R10757, EC 2.5.1.74). Catalysed by 1,4-dihydroxy-2-naphthoate polyprenyltransferase: GAPWK_2761.
- Demethylmenaquinol <=> Menaquinol. Demethylmenaquinol + S-Adenosyl-L-methionine <=> Menaquinol + S-Adenosyl-L-homocysteine (R09736, EC 2.1.1.163). Catalysed by demethylmenaquinone methyltransferase / 2-methoxy-6-polyprenyl-1,4-benzoquinol methylase: GAPWK_2145.
- 2-Polyprenylphenol <=> 2-Polyprenyl-6-hydroxyphenol. 2-Polyprenylphenol + NADPH + H+ + Oxygen <=> 2-Polyprenyl-6-hydroxyphenol + NADP+ + H2O (R08768, EC 1.14.13.240). Catalysed by 2-polyprenylphenol 6-hydroxylase: GAPWK_2072.
- D-Fructose 6-phosphate <=> D-Mannose 6-phosphate. D-Mannose 6-phosphate <=> D-Fructose 6-phosphate (R00772, EC 5.3.1.8). Catalysed by mannose-6-phosphate isomerase: GAPWK_0961.
- Anthraniloyl-CoA <=> 2-Methylquinolin-4-ol. Anthraniloyl-CoA + 2 Malonyl-CoA <=> 2-Methylquinolin-4-ol + 3 CO2 + 3 CoA (R12049, EC 2.3.1.-). Catalysed by acyl carrier protein: GAPWK_2434.
- Indoleglycerol phosphate <=> Indole. Indoleglycerol phosphate <=> Indole + D-Glyceraldehyde 3-phosphate (R02340, EC 4.2.1.20). Catalysed by tryptophan synthase alpha chain: GAPWK_1963; tryptophan synthase beta chain: GAPWK_1964.
- L-Methionine <=> S-Adenosyl-L-methionine. Orthophosphate + Diphosphate + S-Adenosyl-L-methionine <=> ATP + L-Methionine + H2O (R00177, EC 2.5.1.6). Catalysed by S-adenosylmethionine synthetase: GAPWK_2426.
- Acetyl-CoA + Oxaloacetate <=> Citrate. Citrate + CoA <=> Acetyl-CoA + H2O + Oxaloacetate (R00351, EC 2.3.3.5). Catalysed by 2-methylcitrate synthase: GAPWK_2408.
